Histidine metabolism in an organism or community that the file does not name
Subsystem of AAA027L06 (celawson87/reverseEcology), a genome-scale metabolic model of an organism or community that the file does not name. It holds 6 reactions and 8 genes.
The model file names no subsystems; reactions are grouped by the subsystem or pathway that their identifiers have in BiGG, VMH, KEGG or MetaCyc, so a group may be only a fragment of its pathway.

1. Imidazole acetaldehyde:NAD+ oxidoreductase, EC 1.2.1.3
   H2O + NAD + Imidazole acetaldehyde -> NADH + 2 H+ + 4-Imidazoleacetate  (cytosol)
   Genes: AAA027L06_CDS_4 or AAA027L06_CDS_888 or AAA027L06_CDS_3

2. N-(5'-Phospho-D-ribosylformimino)-5-amino-1-, EC 5.3.1.16
   phosphoribosylformiminoaicar-phosphate <-> phosphoribulosylformimino-AICAR-phosphate  (cytosol)
   Genes: AAA027L06_CDS_723

3. 4-imidazolone-5-propanoate amidohydrolase, EC 3.5.2.7
   H2O + 4-Imidazolone-5-propanoate -> N-Formimino-L-glutamate  (cytosol)
   Genes: AAA027L06_CDS_549

4. N-Formimino-L-glutamate formiminohydrolase, EC 3.5.3.8
   L-Glutamate + Formamide -> H2O + N-Formimino-L-glutamate  (cytosol)
   Genes: AAA027L06_CDS_551

5. 4,5-Dihydro-4-oxo-5-imidazolepropanoate hydro-lyase, EC 4.2.1.49
   4-Imidazolone-5-propanoate <-> H2O + Urocanate  (cytosol)
   Genes: AAA027L06_CDS_548

6. L-Histidine ammonia-lyase, EC 4.3.1.3
   L-Histidine -> NH3 + Urocanate  (cytosol)
   Genes: AAA027L06_CDS_550

Genes: AAA027L06_CDS_4, AAA027L06_CDS_888, AAA027L06_CDS_3, AAA027L06_CDS_723, AAA027L06_CDS_549, AAA027L06_CDS_551, AAA027L06_CDS_548, AAA027L06_CDS_550